1747.94 (emmamglass/PATHGENN): Transport
Organism: Cutibacterium acnes
34 reactions.
The model file names no subsystems; reactions are grouped by the subsystem or pathway that their identifiers have in BiGG, VMH, KEGG or MetaCyc, so a group may be only a fragment of its pathway.

- L-Valine [extracellular] + Na+ [extracellular] -> Na+ [cytosol] + L-Valine [cytosol]. L-Valine Transport In Via Sodium Symport, no gene assigned.
- L-Arginine [extracellular] -> L-Arginine [cytosol]. L-arginine transport via diffusion (extracellular to periplasm), no gene assigned.
- Phosphate [extracellular] -> Phosphate [cytosol]. phosphate transport via diffusion (extracellular to periplasm), no gene assigned.
- HYXN [extracellular] -> HYXN [cytosol]. Hypoxanthine transport (periplasm), no gene assigned.
- Cl- [extracellular] -> Cl- [cytosol]. chloride (Cl-1) transport via diffusion (extracellular to periplasm), no gene assigned.
- Folate [extracellular] -> Folate [cytosol]. Folate Transport (Plasma Membrane), no gene assigned.
- Ca2+ [extracellular] -> Ca2+ [cytosol]. calcium (Ca+2) transport via diffusion (extracellular to periplasm), no gene assigned.
- L-Methionine [extracellular] -> L-Methionine [cytosol]. L-methionine transport via diffusion (extracellular to periplasm), no gene assigned.
- BIOT [extracellular] -> BIOT [cytosol]. TRANS-RXN0-240.cp, no gene assigned.
- L-Isoleucine [extracellular] -> L-Isoleucine [cytosol]. L-isoleucine transport via diffusion (extracellular to periplasm), no gene assigned.
- Pyridoxol [extracellular] -> Pyridoxol [cytosol]. Vitamin B6 Transport (Plasma Membrane), no gene assigned.
- Mg [extracellular] -> Mg [cytosol]. magnesium transport in/out via permease (no H+) (EC 1.A.35.-.-), no gene assigned.
- L-Leucine [extracellular] -> L-Leucine [cytosol]. L-leucine transport via diffusion (extracellular to periplasm), no gene assigned.
- L-Histidine [extracellular] -> L-Histidine [cytosol]. L-histidine transport via diffusion (extracellular to periplasm), no gene assigned.
- K+ [extracellular] -> K+ [cytosol]. Potassium uptake (EC 1.A.1.-.-), no gene assigned.
- L-Tyrosine [extracellular] -> L-Tyrosine [cytosol]. L-tyrosine transport via diffusion (extracellular to periplasm), no gene assigned.
- Co2+ [extracellular] -> Co2+ [cytosol]. cobalt (Co+2) transport via diffusion (extracellular to periplasm), no gene assigned.
- L-Valine [extracellular] -> L-Valine [cytosol]. Trans-Rxnbwi-115362.Ce.Maizeexp.Val_Val, no gene assigned.
- Riboflavin [extracellular] -> Riboflavin [cytosol]. Riboflavin permease, no gene assigned.
- Nicotinamide [extracellular] -> Nicotinamide [cytosol]. Nicotinamide Transport, no gene assigned.
- Cytosine [extracellular] -> Cytosine [cytosol]. cytosine transport via diffusion (extracellular to periplasm), no gene assigned.
- L-Tryptophan [extracellular] -> L-Tryptophan [cytosol]. tryptophan uptake, no gene assigned.
- Mn2+ [extracellular] -> Mn2+ [cytosol]. manganese transport in via permease (no H+), no gene assigned.
- L-Lysine [extracellular] -> L-Lysine [cytosol]. L-lysine transport via diffusion (extracellular to periplasm), no gene assigned.
- L-Cysteine [extracellular] -> L-Cysteine [cytosol]. L-cysteine transport via diffusion (extracellular to periplasm), no gene assigned.
- L-Proline [extracellular] -> L-Proline [cytosol]. L-proline transport via diffusion (extracellular to periplasm), no gene assigned.
- L-Asparagine [extracellular] -> L-Asparagine [cytosol]. Trans-Rxnbwi-115362.Ce.Maizeexp.Asn_Asn, no gene assigned.
- L-Phenylalanine [extracellular] -> L-Phenylalanine [cytosol]. L-phenylalanine transport via diffusion (extracellular to periplasm), no gene assigned.
- L-Threonine [extracellular] -> L-Threonine [cytosol]. L-threonine transport via diffusion (extracellular to periplasm), no gene assigned.
- NADP [cytosol] + D-Glucose [extracellular] -> NADPH [cytosol] + H+ [cytosol] + Gluconolactone [cytosol]. glucose 1-dehydrogenase (NADP) extracellular, no gene assigned.
- Glycine [extracellular] -> Glycine [cytosol]. Trans-Rxnbwi-115362.Ce.Maizeexp.Gly_Gly, no gene assigned.
- L-Glutamate [extracellular] + L-Aspartate [extracellular] -> L-Glutamate [cytosol] + L-Aspartate [cytosol]. aspartate-glutamate peroxisomal shuttle, no gene assigned.
- L-Serine [extracellular] -> L-Serine [cytosol]. L-serine transport via diffusion (extracellular to periplasm), no gene assigned.
- L-Glutamine [extracellular] -> L-Glutamine [cytosol]. L-glutamine transport via diffusion (extracellular to periplasm), no gene assigned.